EMBL GEMs Hydrotalea flava: Nucleotide Metabolism
Organism: Hydrotalea flava
3 reactions and 3 genes.
The model file names no subsystems; reactions are grouped by the subsystem or pathway that their identifiers have in BiGG, VMH, KEGG or MetaCyc, so a group may be only a fragment of its pathway.

- AMP + Inorganic triphosphate ⇌ ADP + Diphosphate in the cytosol. Adenylate kinase (Inorganic triphosphate) (EC 2.7.4.3), encoded by WP_074417832.1.
- ATP + Ammonium + UTP → ADP + CTP + 2 H+ + Phosphate in the cytosol. CTP synthase  NH3 (EC 6.3.4.2), encoded by WP_075051550.1.
- H+ + H2O + 5-Methylcytosine ⇌ Ammonium + Thymine in the cytosol. 5-Methylcytosine aminohydrolase (EC 3.5.4.1), encoded by WP_075051619.1.

Genes: WP_074417832.1, WP_075051550.1, WP_075051619.1